One subsystem of 1249652.3 (emmamglass/Bacterial_Pathogens_GENRE_Database), a genome-scale metabolic model of Ehrlichia chaffeensis str. Jax: 3 reactions and 2 genes.
The model file names no subsystems; reactions are grouped by the subsystem or pathway that their identifiers have in BiGG, VMH, KEGG or MetaCyc, so a group may be only a fragment of its pathway.
Gene identifiers with a prefix, such as ech:ECH_1065, appear to be sequence matches in KEGG and can belong to other species.

1. 2-oxoacid dehydrogenase family protein, EC 2.3.1.61
   Glutaryl-CoA + Dihydrolipoamide <-> S-Glutaryldihydrolipoamide-E + CoA + H+  (cytosol)
   Genes: ech:ECH_1065

2. 2-Oxoglutarate Dehydrogenase E1 Component, Putative / Oxoglutarate Decarboxylase, Putative / Alpha-Ketoglutaric Dehydrogenase, Putative, EC 1.2.4.2
   2-Oxoadipate + Lipoamide <-> CO2 + S-Glutaryldihydrolipoamide-E  (cytosol)
   Genes: ech:ECH_0832

3. Lysine Decarboxylase, EC 4.1.1.18
   L-Lysine + H+ -> CO2 + Cadaverine  (cytosol)

Genes: ech:ECH_1065, ech:ECH_0832

Subsystem: Lysine degradation